Organism: Rattus norvegicus
Category: Metabolic

Summary:
A triglyceride (TG, triacylglycerol, TAG, or triacylglyceride) is an ester derived from glycerol and three fatty acids. Triglycerides are the main constituents of body fat in humans and other animals, as well as vegetable fat. They are also present in the blood to enable the bidirectional transference of adipose fat and blood glucose from the liver, and are a major component of human skin oils (Wikipedia). De novo biosynthesis of triglycerides is also known as the phosphatidic acid pathway, and it is mainly associated with the liver and adipose tissue. All membrane-localized enzymes are coloured dark green in the image. First, dihydroxyacetone phosphate (or glycerone phosphate) from glycolysis is used by the cytosolic enzyme glycerol-3-phosphate dehydrogenase [NAD(+)] to synthesize sn-glycerol 3-phosphate. Second, the mitochondrial outer membrane enzyme glycerol-3-phosphate acyltransferase esterifies an acyl-group to the sn-1 position of sn-glycerol 3-phosphate to form 1-acyl-sn-glycerol 3-phosphate (lysophosphatidic acid or LPA). The next three steps are localized to the endoplasmic reticulum membrane. The enzyme 1-acyl-sn-glycerol-3-phosphate acyltransferase converts LPA into phosphatidic acid (1,2-diacyl-sn-glycerol 3-phosphate) by esterifying an acyl-group to the sn-2 position of the glycerol backbone. Next, magnesium-dependent phosphatidate phosphatase catalyzes the conversion of phosphatidic acid into diacylglycerol. Last, the enzyme diacylglycerol O-acyltransferase synthesizes triacylglycerol from diacylglycerol and a fatty acyl-CoA.

Steps:
1. NADH + Dihydroxyacetone phosphate + Hydrogen Ion => NAD + Glycerol 3-phosphate; enzyme: Glycerol-3-phosphate dehydrogenase [NAD(+)], cytoplasmic (Gpd1l)
2. Palmityl-CoA + Glycerol 3-phosphate => Coenzyme A + LPA(16:0/0:0); enzyme: Glycerol-3-phosphate acyltransferase 2, mitochondrial (Gpat2)
3. Transport: LPA(16:0/0:0) [Mitochondrial Outer Membrane] => LPA(16:0/0:0) [Endoplasmic Reticulum Membrane]
4. LPA(16:0/0:0) + Eicosatetraenoyl-CoA => Coenzyme A + PA(16:0/20:4(8Z,11Z,14Z,17Z)); enzyme: 1-acylglycerol-3-phosphate O-acyltransferase 1
5. Water + PA(16:0/20:4(8Z,11Z,14Z,17Z)) => DG(16:0/20:4(8Z,11Z,14Z,17Z)/0:0) + Phosphate; enzyme: Lipin 2
6. Clupanodonoyl-CoA + DG(16:0/20:4(8Z,11Z,14Z,17Z)/0:0) => Coenzyme A + TG(16:0/20:4(8Z,11Z,14Z,17Z)/22:5(7Z,10Z,13Z,16Z,19Z)); enzyme: Diacylglycerol O-acyltransferase (Dgat1)

Linked pathways:
Glycolysis via Dihydroxyacetone phosphate

Proteins:
Glycerol-3-phosphate dehydrogenase [NAD(+)] (Gpd1l, D3ZAP9); Glycerol-3-phosphate acyltransferase 2, mitochondrial (Gpat2, D3ZI76); 1-acylglycerol-3-phosphate O-acyltransferase 1; Lipin 2; Diacylglycerol O-acyltransferase 1 (Dgat1, Q9ERM3)

Metabolites:
Clupanodonoyl-CoA; Coenzyme A; DG(16:0/20:4(8Z,11Z,14Z,17Z)/0:0); Dihydroxyacetone phosphate; Eicosatetraenoyl-CoA; Glycerol 3-phosphate; Hydrogen Ion; LPA(16:0/0:0); NAD; NADH; PA(16:0/20:4(8Z,11Z,14Z,17Z)); Palmityl-CoA; Phosphate; TG(16:0/20:4(8Z,11Z,14Z,17Z)/22:5(7Z,10Z,13Z,16Z,19Z)); Water

Pathway: De Novo Triacylglycerol Biosynthesis TG(16:0/20:4(8Z,11Z,14Z,17Z)/22:5(7Z,10Z,13Z,16Z,19Z)) (SMP0089426, PW090446)